Amino sugar and nucleotide sugar metabolism in Streptobacillus moniliformis (strain ATCC 14647 / DSM 12112 / NCTC 10651 / 9901)
Subsystem of Path2Models BMID000000140331, a genome-scale metabolic model of Streptobacillus moniliformis (strain ATCC 14647 / DSM 12112 / NCTC 10651 / 9901). It holds 32 reactions and 37 genes.
The model assigns no subsystems; reactions are grouped by the KEGG pathway of their KEGG reaction, so a group may be only a fragment of its pathway. Arrows are two-way because the pipeline did not curate directions.

- UDP-D-glucose(2-) ⇌ UDP-alpha-D-galactose in the intracellular. UDP-glucose 4-epimerase (EC 5.1.3.2), encoded by galE or MetaCyc_GHY8_336_MONOMER. KEGG R00291.
- alpha-D-galactose 1-phosphate(2-) + UDP-D-glucose(2-) ⇌ alpha-D-glucose 1-phosphate(2-) + UDP-alpha-D-galactose in the intracellular. UDP-glucose:alpha-D-galactose-1-phosphate uridylyltransferase (EC 2.7.7.12), encoded by SMON_RS01650 or MetaCyc_GHY8_337_MONOMER. KEGG R00955.
- H(+) + diphosphate(3-) + UDP-D-glucose(2-) ⇌ H(+) + UTP (3-) + alpha-D-glucose 1-phosphate(2-) in the intracellular. UTP:alpha-D-glucose-1-phosphate uridylyltransferase (EC 2.7.7.9), encoded by galU or MetaCyc_GHY8_764_MONOMER. KEGG R00289.
- H(+) + ATP + alpha-D-glucose 1-phosphate(2-) ⇌ diphosphate(3-) + ADP-D-glucose in the intracellular. ATP:alpha-D-glucose-1-phosphate adenylyltransferase (EC 2.7.7.27), encoded by SMON_RS03990. KEGG R00948.
- H(+) + diphosphate(3-) + UDP-N-acetyl-alpha-D-glucosamine(2-) ⇌ H(+) + UTP (3-) + N-acetyl-alpha-D-glucosamine 1-phosphate(2-) in the intracellular. UTP:N-acetyl-alpha-D-glucosamine-1-phosphate uridylyltransferase (EC 2.7.7.23), encoded by glmU or MetaCyc_GHY8_1496_MONOMER. KEGG R00416.
- H(+) + CoA + N-acetyl-alpha-D-glucosamine 1-phosphate(2-) ⇌ acetyl-CoA(4-) + alpha-D-glucosamine 1-phosphate(1-) in the intracellular. Acetyl-CoA:D-glucosamine-1-phosphate N-acetyltransferase (EC 2.3.1.157), encoded by glmU or MetaCyc_GHY8_1496_MONOMER. KEGG R05332.
- H(+) + CoA + N-acetyl-D-glucosamine 6-phosphate ⇌ acetyl-CoA(4-) + 2-ammonio-2-deoxy-D-glucopyranose 6-phosphate(1-) in the intracellular. acetyl-CoA:D-glucosamine-6-phosphate N-acetyltransferase (EC 2.3.1.4), encoded by nagA. KEGG R02058.
- H2O + 2-ammonio-2-deoxy-D-glucopyranose 6-phosphate(1-) ⇌ NH4(+) + beta-D-fructofuranose 6-phosphate(2-) in the intracellular. D-glucosamine-6-phosphate aminohydrolase (ketol isomerizing) (EC 3.5.99.6), encoded by nagB or MetaCyc_GHY8_1255_MONOMER. KEGG R00765.
- beta-D-fructofuranose 6-phosphate(2-) ⇌ alpha-D-glucose 6-phosphate(2-) in the intracellular. alpha-D-Glucose 6-phosphate ketol-isomerase (EC 5.3.1.9), encoded by SMON_RS06590. KEGG R02740.
- 2 H(+) + alpha-D-glucose 6-phosphate(2-) + Protein histidine ⇌ D-glucopyranose + Protein N(pi)-phospho-L-histidine in the intracellular. Protein-N(pai)-phosphohistidine:sugar N(pai)-phosphotransferase (EC 2.7.1.69), encoded by SMON_RS01370 or SMON_RS02065. KEGG R02738.
- 2 H(+) + D-mannopyranose 6-phosphate(2-) + Protein histidine ⇌ D-mannopyranose + Protein N(pi)-phospho-L-histidine in the intracellular. Protein-N(pai)-phosphohistidine:sugar N(pai)-phosphotransferase (EC 2.7.1.69), encoded by SMON_RS06620 or SMON_RS06625. KEGG R02630.
- 2 H(+) + N-acetyl-beta-muramate 6-phosphate + Protein histidine ⇌ N-acetylmuramate + Protein N(pi)-phospho-L-histidine in the intracellular. Protein-N(pai)-phosphohistidine:sugar N(pai)-phosphotransferase (EC 2.7.1.69), encoded by SMON_RS02065. KEGG R08559.
- H(+) + D-mannopyranose 6-phosphate(2-) + ADP ⇌ D-mannopyranose + ATP in the intracellular. ATP:D-mannose 6-phosphotransferase (EC 2.7.1.1, 2.7.1.7), encoded by SMON_RS06620 or SMON_RS06625. KEGG R01326.
- H(+) + alpha-D-glucose 6-phosphate(2-) + ADP ⇌ ATP + alpha-D-glucose in the intracellular. ATP:alpha-D-glucose 6-phosphotransferase (EC 2.7.1.1, 2.7.1.2), encoded by SMON_RS00175 or SMON_RS04075. KEGG R01786.
- an oligophosphate + alpha-D-glucose ⇌ an oligophosphate + alpha-D-glucose 6-phosphate(2-) in the intracellular. Polyphosphate:D-glucose 6-phosphotransferase (EC 2.7.1.63), encoded by SMON_RS00175 or SMON_RS04075. KEGG R02189.
- alpha-D-glucose 6-phosphate(2-) ⇌ alpha-D-glucose 1-phosphate(2-) in the intracellular. alpha-D-Glucose 1-phosphate 1,6-phosphomutase (EC 5.4.2.10, 5.4.2.2, 5.4.2.5, 5.4.2.6, 5.4.2.8), encoded by MetaCyc_GHY8_1430_MONOMER. KEGG R00959.
- beta-D-fructofuranose 6-phosphate(2-) ⇌ D-mannopyranose 6-phosphate(2-) in the intracellular. D-mannose-6-phosphate aldose-ketose-isomerase (EC 5.3.1.8), encoded by SMON_RS06790 or MetaCyc_GHY8_1379_MONOMER. KEGG R00772, R01819.
- alpha-D-mannose 1-phosphate(2-) ⇌ D-mannopyranose 6-phosphate(2-) in the intracellular. D-mannose 6-phosphate 1,6-phosphomutase (EC 5.4.2.8), encoded by MetaCyc_GHY8_613_MONOMER. KEGG R01818.
- L-glutamine zwitterion + beta-D-fructofuranose 6-phosphate(2-) ⇌ 2-ammonio-2-deoxy-D-glucopyranose 6-phosphate(1-) + L-glutamate in the intracellular. L-glutamine:D-fructose-6-phosphate isomerase (deaminating) (EC 2.6.1.16), encoded by nagB. KEGG R00768.
- H2O + N-acetyl-D-glucosamine 6-phosphate ⇌ acetate + 2-ammonio-2-deoxy-D-glucopyranose 6-phosphate(1-) in the intracellular. N-Acetyl-D-glucosamine-6-phosphate amidohydrolase (EC 3.5.1.25), encoded by nagA or MetaCyc_GHY8_1295_MONOMER. KEGG R02059.
- alpha-D-glucosamine 1-phosphate(1-) ⇌ 2-ammonio-2-deoxy-D-glucopyranose 6-phosphate(1-) in the intracellular. D-Glucosamine 1-phosphate 1,6-phosphomutase (EC 5.4.2.10, 5.4.2.2), encoded by glmM or MetaCyc_GHY8_613_MONOMER. KEGG R02060.
- H(+) + diphosphate(3-) + UDP-alpha-D-galactose ⇌ H(+) + UTP (3-) + alpha-D-galactose 1-phosphate(2-) in the intracellular. UTP:alpha-D-galactose-1-phosphate uridylyltransferase (EC 2.7.7.10), encoded by SMON_RS01650. KEGG R00502.
- H(+) + alpha-D-galactose 1-phosphate(2-) + ADP ⇌ ATP + D-galactopyranose in the intracellular. ATP:D-galactose 1-phosphotransferase (EC 2.7.1.6), encoded by SMON_RS01635. KEGG R01092.
- H(+) + GTP + alpha-D-mannose 1-phosphate(2-) ⇌ diphosphate(3-) + GDP-alpha-D-mannose in the intracellular. GTP:alpha-D-mannose-1-phosphate guanylyltransferase (EC 2.7.7.13), encoded by MetaCyc_GHY8_812_MONOMER. KEGG R00885.
- UDP-N-acetyl-alpha-D-glucosamine(2-) + phosphoenolpyruvate ⇌ UDP-N-acetyl-3-O-(1-carboxylatovinyl)-alpha-D-glucosamine + phosphate in the intracellular. Phosphoenolpyruvate:UDP-N-acetyl-D-glucosamine 1-carboxyvinyl-transferase (EC 2.5.1.7), encoded by murA or MetaCyc_GHY8_375_MONOMER. KEGG R00660.
- H(+) + NADH(2-) + UDP-N-acetyl-3-O-(1-carboxylatovinyl)-alpha-D-glucosamine ⇌ UDP-N-acetyl-alpha-D-muramate + NAD(+) in the intracellular. UDP-N-acetylmuramate:NADP+ oxidoreductase (EC 1.1.1.158), encoded by murB. KEGG R03191.
- H(+) + UDP-N-acetyl-3-O-(1-carboxylatovinyl)-alpha-D-glucosamine + NADPH ⇌ NADP(+) + UDP-N-acetyl-alpha-D-muramate in the intracellular. UDP-N-acetylmuramate:NADP+ oxidoreductase (EC 1.1.1.158), encoded by murB or MetaCyc_GHY8_92_MONOMER. KEGG R03192.
- N-acetyl-D-glucosamine 6-phosphate ⇌ N-acetyl-D-mannosamine-6-phosphate in the intracellular. N-Acetyl-D-glucosamine 6-phosphate 2-epimerase (EC 5.1.3.9), encoded by SMON_RS05320 or MetaCyc_GHY8_1083_MONOMER. KEGG R02087.
- H(+) + N-acetyl-D-mannosamine-6-phosphate + ADP ⇌ ATP + N-acetyl-alpha-D-mannosamine in the intracellular. ATP:N-acyl-D-mannosamine 6-phosphotransferase (EC 2.7.1.59, 2.7.1.60), no gene assigned. KEGG R02705.
- pyruvate + N-acetyl-alpha-D-mannosamine ⇌ N-acetylneuraminate in the intracellular. D-Mannitol:NAD+ 2-oxidoreductase (EC 4.1.3.3), encoded by SMON_RS05310. KEGG R01811.
- (R)-lactate + N-acetyl-D-glucosamine 6-phosphate ⇌ N-acetyl-beta-muramate 6-phosphate + H2O in the intracellular. N-acetylmuramate 6-phosphate hydro-lyase (N-acetyl-D-glucosamine 6-phosphate forming) (EC 4.2.1.126), encoded by murQ. KEGG R08555.
- N,N'-diacetylchitobiose + H2O ⇌ 2 N-acetyl-D-glucosamine in the intracellular. chitobiose N-acetylglucosaminohydrolase (EC 3.2.1.52), encoded by SMON_RS06680 or MetaCyc_GHY8_1359_MONOMER. KEGG R00022, R06141.